galanaerobicNO3 (SBRG/MetPath): Citric Acid Cycle
Organism: Escherichia coli str. K-12 substr. MG1655
14 reactions and 22 genes.

- 2-Demethylmenaquinol 8 + Fumarate -> 2-Demethylmenaquinone 8 + Succinate in the cytosol. Fumarate reductase (EC 1.3.99.1), encoded by frdD [b4151] and frdC [b4152] and frdB [b4153] and frdA [b4154].
- ATP + CoA + Succinate <-> ADP + Phosphate + Succinyl-CoA in the cytosol. Succinyl-CoA synthetase (ADP-forming) (EC 6.2.1.5), encoded by sucC [b0728] and sucD [b0729].
- Fumarate + H2O <-> L-Malate in the cytosol. Fumarase (EC 4.2.1.2), encoded by fumA [b1612] or fumB [b4122] or fumC [b1611].
- L-Malate + NAD+ <-> H+ + NADH + Oxaloacetate in the cytosol. Malate dehydrogenase (EC 1.1.1.299, 1.1.1.37), encoded by mdh [b3236].
- Acetyl-CoA + H2O + Oxaloacetate -> Citrate + CoA + H+ in the cytosol. Citrate synthase (EC 2.3.3.1, 2.3.3.16, 2.3.3.3), encoded by gltA [b0720].
- Citrate <-> Cis-Aconitate + H2O in the cytosol. Aconitase (half-reaction A, Citrate hydro-lyase) (EC 4.2.1.3), encoded by acnB [b0118] or acnA [b1276].
- Cis-Aconitate + H2O <-> Isocitrate in the cytosol. Aconitase (half-reaction B, Isocitrate hydro-lyase) (EC 4.2.1.3), encoded by acnB [b0118] or acnA [b1276].
- Isocitrate + NADP+ <-> 2-Oxoglutarate + CO2 + NADPH in the cytosol. Isocitrate dehydrogenase (NADP) (EC 1.1.1.42), encoded by icd [b1136].
- 2-Oxoglutarate + CoA + NAD+ -> CO2 + NADH + Succinyl-CoA in the cytosol. 2-Oxogluterate dehydrogenase (EC 1.2.1.52, 1.2.4.2, 1.8.1.4), encoded by lpd [b0116] and sucA [b0726] and sucB [b0727].
- Citrate -> Acetate + Oxaloacetate in the cytosol. Citrate lyase (EC 4.1.3.6), encoded by (citF [b0615] and citE [b0616] and citD [b0617]) and citX [b0614].
- L-Malate + O2 <-> Hydrogen peroxide + Oxaloacetate in the cytosol. Malate oxidase (EC 1.1.5.4), no gene assigned.
- L-Malate + Ubiquinone-8 -> Oxaloacetate + Ubiquinol-8 in the cytosol. Malate dehydrogenase (ubiquinone 8 as acceptor), encoded by mqo [b2210].
- L-Malate + Menaquinone 8 -> Menaquinol 8 + Oxaloacetate in the cytosol. Malate dehydrogenase (menaquinone 8 as acceptor), encoded by mqo [b2210].
- Fumarate + Menaquinol 8 -> Menaquinone 8 + Succinate in the cytosol. Fumarate reductase, encoded by frdD [b4151] and frdC [b4152] and frdB [b4153] and frdA [b4154].